Reactions with no subsystem in an organism or community that the file does not name
Subsystem of bin43.fa_assembly.RAST.mdl (vicru93/Community-scale-metabolic-modelling-in-AD), a genome-scale metabolic model of an organism or community that the file does not name. It holds 66 reactions and 200 genes.

reaction | equation | compartment | EC | gene rule | PMID
isohexadecanoyl-phosphatidate cytidylyltransferase | CTP + 1,2-diisohexadecanoyl-sn-glycerol 3-phosphate -> PPi + H+ + CDP-1,2-diisohexadecanoylglycerol | cytosol | 2.7.7.41 | bin43.fa_assembly.RAST.CDS.384_mRNA and bin43.fa_assembly.RAST.CDS.384 | -
isohexadecanoyl-CDPdiacylglycerol:sn-glycerol-3-phosphate 3-phosphatidyltransferase | Glycerol-3-phosphate + CDP-1,2-diisohexadecanoylglycerol <-> CMP + Diisohexadecanoylphosphatidylglycerophosphate | cytosol | 2.7.8.5 | bin43.fa_assembly.RAST.CDS.342 and bin43.fa_assembly.RAST.CDS.342_mRNA | -
Gly-Phe aminopeptidase | H2O + Gly-Phe <-> Glycine + L-Phenylalanine | cytosol | 3.4.11.2 | (bin43.fa_assembly.RAST.CDS.1139 and bin43.fa_assembly.RAST.CDS.1139_mRNA) or (bin43.fa_assembly.RAST.CDS.1041 and bin43.fa_assembly.RAST.CDS.1041_mRNA) | -
aminopeptidase | H2O + L-alanylglycine <-> Glycine + L-Alanine | cytosol | 3.4.13.18 | (bin43.fa_assembly.RAST.CDS.1139 and bin43.fa_assembly.RAST.CDS.1139_mRNA) or (bin43.fa_assembly.RAST.CDS.1041 and bin43.fa_assembly.RAST.CDS.1041_mRNA) | -
Gly-Try aminopeptidase | H2O + Gly-Tyr <-> Glycine + L-Tyrosine | cytosol | 3.4.11.2 | (bin43.fa_assembly.RAST.CDS.1139 and bin43.fa_assembly.RAST.CDS.1139_mRNA) or (bin43.fa_assembly.RAST.CDS.1041 and bin43.fa_assembly.RAST.CDS.1041_mRNA) | -
aminopeptidase | H2O + Gly-Gln <-> Glycine + L-Glutamine | cytosol | 3.4.13.18 | (bin43.fa_assembly.RAST.CDS.1139 and bin43.fa_assembly.RAST.CDS.1139_mRNA) or (bin43.fa_assembly.RAST.CDS.1041 and bin43.fa_assembly.RAST.CDS.1041_mRNA) | -
Gly-Cys aminopeptidase | H2O + Gly-Cys <-> Glycine + L-Cysteine | cytosol | 3.4.11.2 | (bin43.fa_assembly.RAST.CDS.1139 and bin43.fa_assembly.RAST.CDS.1139_mRNA) or (bin43.fa_assembly.RAST.CDS.1041 and bin43.fa_assembly.RAST.CDS.1041_mRNA) | -
Protein synthesis (B. subtilis) | 0.388589 L-Glutamate + 27.685 H2O + 35.595 ATP + 0.904338 Glycine + 0.759012 L-Alanine + 0.506271 L-Lysine + 0.356206 L-Aspartate + 0.437557 L-Arginine + 0.388589 L-Glutamine + 0.318295 L-Serine + 0.226677 L-Methionine + 0.0837204 L-Tryptophan + 0.274066 L-Phenylalanine + 0.21404 L-Tyrosine + 0.135058 L-Cysteine + 0.665814 L-Leucine + 0.140587 L-Histidine + 0.326983 L-Proline + 0.356206 L-Asparagine + 0.624744 L-Valine + 0.374372 L-Threonine + 0.428869 L-Isoleucine -> Protein + 35.595 ADP + 35.595 Phosphate + 35.595 H+ | cytosol | - | bin43.fa_assembly.RAST.CDS.422_mRNA and bin43.fa_assembly.RAST.CDS.1142 and bin43.fa_assembly.RAST.CDS.1117 and bin43.fa_assembly.RAST.CDS.312 and bin43.fa_assembly.RAST.CDS.1595 and bin43.fa_assembly.RAST.CDS.1602_mRNA and bin43.fa_assembly.RAST.CDS.1595_mRNA and bin43.fa_assembly.RAST.CDS.1144 and bin43.fa_assembly.RAST.CDS.1522_mRNA and bin43.fa_assembly.RAST.CDS.1136_mRNA and bin43.fa_assembly.RAST.CDS.762 and bin43.fa_assembly.RAST.CDS.1324_mRNA and bin43.fa_assembly.RAST.CDS.1581_mRNA and bin43.fa_assembly.RAST.CDS.1119_mRNA and bin43.fa_assembly.RAST.CDS.1134 and bin43.fa_assembly.RAST.CDS.1581 and bin43.fa_assembly.RAST.CDS.1121_mRNA and bin43.fa_assembly.RAST.CDS.199 and bin43.fa_assembly.RAST.CDS.885_mRNA and bin43.fa_assembly.RAST.CDS.1132_mRNA and bin43.fa_assembly.RAST.CDS.892 and bin43.fa_assembly.RAST.CDS.137_mRNA and bin43.fa_assembly.RAST.CDS.1120_mRNA and bin43.fa_assembly.RAST.CDS.1121 and bin43.fa_assembly.RAST.CDS.909_mRNA and bin43.fa_assembly.RAST.CDS.338 and bin43.fa_assembly.RAST.CDS.1118 and bin43.fa_assembly.RAST.CDS.1135_mRNA and bin43.fa_assembly.RAST.CDS.1141_mRNA and bin43.fa_assembly.RAST.CDS.1116 and bin43.fa_assembly.RAST.CDS.705_mRNA and bin43.fa_assembly.RAST.CDS.1124_mRNA and bin43.fa_assembly.RAST.CDS.1584_mRNA and bin43.fa_assembly.RAST.CDS.885 and bin43.fa_assembly.RAST.CDS.199_mRNA and bin43.fa_assembly.RAST.CDS.378_mRNA and bin43.fa_assembly.RAST.CDS.1131 and bin43.fa_assembly.RAST.CDS.1117_mRNA and bin43.fa_assembly.RAST.CDS.1129 and bin43.fa_assembly.RAST.CDS.1124 and bin43.fa_assembly.RAST.CDS.1131_mRNA and bin43.fa_assembly.RAST.CDS.423_mRNA and bin43.fa_assembly.RAST.CDS.338_mRNA and bin43.fa_assembly.RAST.CDS.901 and bin43.fa_assembly.RAST.CDS.1584 and bin43.fa_assembly.RAST.CDS.280 and bin43.fa_assembly.RAST.CDS.1100 and bin43.fa_assembly.RAST.CDS.1127_mRNA and bin43.fa_assembly.RAST.CDS.1594 and bin43.fa_assembly.RAST.CDS.1587_mRNA and bin43.fa_assembly.RAST.CDS.1122 and bin43.fa_assembly.RAST.CDS.378 and bin43.fa_assembly.RAST.CDS.1125_mRNA and bin43.fa_assembly.RAST.CDS.1596 and bin43.fa_assembly.RAST.CDS.800 and bin43.fa_assembly.RAST.CDS.1586 and bin43.fa_assembly.RAST.CDS.1026 and bin43.fa_assembly.RAST.CDS.1602 and bin43.fa_assembly.RAST.CDS.443 and bin43.fa_assembly.RAST.CDS.364 and bin43.fa_assembly.RAST.CDS.1119 and bin43.fa_assembly.RAST.CDS.423 and bin43.fa_assembly.RAST.CDS.1134_mRNA and bin43.fa_assembly.RAST.CDS.883 and bin43.fa_assembly.RAST.CDS.707 and bin43.fa_assembly.RAST.CDS.1132 and bin43.fa_assembly.RAST.CDS.1123_mRNA and bin43.fa_assembly.RAST.CDS.1100_mRNA and bin43.fa_assembly.RAST.CDS.1026_mRNA and bin43.fa_assembly.RAST.CDS.765 and bin43.fa_assembly.RAST.CDS.883_mRNA and bin43.fa_assembly.RAST.CDS.1128 and bin43.fa_assembly.RAST.CDS.1522 and bin43.fa_assembly.RAST.CDS.1129_mRNA and bin43.fa_assembly.RAST.CDS.443_mRNA and bin43.fa_assembly.RAST.CDS.1594_mRNA and bin43.fa_assembly.RAST.CDS.765_mRNA and bin43.fa_assembly.RAST.CDS.1127 and bin43.fa_assembly.RAST.CDS.1524 and bin43.fa_assembly.RAST.CDS.1585_mRNA and bin43.fa_assembly.RAST.CDS.1122_mRNA and bin43.fa_assembly.RAST.CDS.1135 and bin43.fa_assembly.RAST.CDS.1144_mRNA and bin43.fa_assembly.RAST.CDS.1136 and bin43.fa_assembly.RAST.CDS.937 and bin43.fa_assembly.RAST.CDS.816 and bin43.fa_assembly.RAST.CDS.364_mRNA and bin43.fa_assembly.RAST.CDS.1120 and bin43.fa_assembly.RAST.CDS.892_mRNA and bin43.fa_assembly.RAST.CDS.94 and bin43.fa_assembly.RAST.CDS.1585 and bin43.fa_assembly.RAST.CDS.313_mRNA and bin43.fa_assembly.RAST.CDS.817_mRNA and bin43.fa_assembly.RAST.CDS.1126 and bin43.fa_assembly.RAST.CDS.1126_mRNA and bin43.fa_assembly.RAST.CDS.1123 and bin43.fa_assembly.RAST.CDS.312_mRNA and bin43.fa_assembly.RAST.CDS.422 and bin43.fa_assembly.RAST.CDS.1178_mRNA and bin43.fa_assembly.RAST.CDS.145 and bin43.fa_assembly.RAST.CDS.909 and bin43.fa_assembly.RAST.CDS.1133_mRNA and bin43.fa_assembly.RAST.CDS.137 and bin43.fa_assembly.RAST.CDS.1587 and bin43.fa_assembly.RAST.CDS.1141 and bin43.fa_assembly.RAST.CDS.313 and bin43.fa_assembly.RAST.CDS.1125 and bin43.fa_assembly.RAST.CDS.937_mRNA and bin43.fa_assembly.RAST.CDS.1178 and bin43.fa_assembly.RAST.CDS.1597_mRNA and bin43.fa_assembly.RAST.CDS.1116_mRNA and bin43.fa_assembly.RAST.CDS.1118_mRNA and bin43.fa_assembly.RAST.CDS.800_mRNA and bin43.fa_assembly.RAST.CDS.1128_mRNA and bin43.fa_assembly.RAST.CDS.1524_mRNA and bin43.fa_assembly.RAST.CDS.1133 and bin43.fa_assembly.RAST.CDS.701 and bin43.fa_assembly.RAST.CDS.817 and bin43.fa_assembly.RAST.CDS.1130 and bin43.fa_assembly.RAST.CDS.1597 and bin43.fa_assembly.RAST.CDS.705 and bin43.fa_assembly.RAST.CDS.762_mRNA and bin43.fa_assembly.RAST.CDS.1324 and bin43.fa_assembly.RAST.CDS.1596_mRNA and bin43.fa_assembly.RAST.CDS.816_mRNA and bin43.fa_assembly.RAST.CDS.701_mRNA and bin43.fa_assembly.RAST.CDS.1142_mRNA | -
GramNegativeBiomass | 0.0121667 DNA + 0.544167 Protein + 0.191167 mRNA + 0.00160004 CoA + 0.00160004 ACP + 0.00160004 NAD + 0.00160004 NADP + 0.00160004 K+ + 0.00160004 Mg + 0.00160004 fe3 + 0.00160004 Ca2+ + 0.00160004 Cl- + 0.00160004 Co2+ + 0.00160004 Cu2+ + 0.00160004 FAD + 0.00160004 Fe2+ + 0.00160004 Mn2+ + 0.00160004 Sulfate + 0.00160004 Zn2+ + 0.00160004 Pyridoxal phosphate + 0.00160004 Riboflavin + 0.00160004 S-Adenosyl-L-methionine + 0.00160004 10-Formyltetrahydrofolate + 0.00160004 Tetrahydrofolate + 0.00160004 5-Methyltetrahydrofolate + 0.00160004 GSH + 0.00160004 Heme + 0.00160004 Siroheme + 0.00160004 Spermidine + 0.00160004 Putrescine + 0.00160004 TPP + 0.00160004 Ubiquinone-8 + 0.00160004 2-Demethylmenaquinone 8 + 0.00160004 Menaquinone 8 + 0.00160004 Calomide + 0.0248035 Stearoylcardiolipin (B. subtilis) + 0.0248035 Phosphatidylglycerol dioctadecanoyl + 0.0248035 phosphatidylethanolamine dioctadecanoyl + 0.0320793 Lauroyl-KDO2-lipid IV(A) + 0.0320793 Bactoprenyl diphosphate + 0.0320793 Peptidoglycan polymer (n subunits) + 40 ATP + 40 H2O -> 0.00160004 apo-ACP + 39.9984 Phosphate + 0.00160004 Dimethylbenzimidazole + 0.00160004 Cobinamide + 0.0320793 Peptidoglycan polymer (n-1 subunits) + 40 ADP + 40 H+ + Biomass | cytosol | - | - | -
Peptidoglycan subunit synthesis | Undecaprenyl-diphospho-N-acetylmuramoyl--N-acetylglucosamine-L-ala-D-glu-meso-2-6-diaminopimeloyl-D-ala-D-ala + Peptidoglycan polymer (n-1 subunits) <-> Bactoprenyl diphosphate + Peptidoglycan polymer (n subunits) | cytosol | - | bin43.fa_assembly.RAST.CDS.319 | -
Gly-Leu aminopeptidase | H2O + Gly-Leu <-> Glycine + L-Leucine | cytosol | 3.4.11.2 | (bin43.fa_assembly.RAST.CDS.1139 and bin43.fa_assembly.RAST.CDS.1139_mRNA) or (bin43.fa_assembly.RAST.CDS.1041 and bin43.fa_assembly.RAST.CDS.1041_mRNA) | -
aminopeptidase | H2O + Gly-Met <-> Glycine + L-Methionine | cytosol | 3.4.13.18 | (bin43.fa_assembly.RAST.CDS.1139 and bin43.fa_assembly.RAST.CDS.1139_mRNA) or (bin43.fa_assembly.RAST.CDS.1041 and bin43.fa_assembly.RAST.CDS.1041_mRNA) | -
methionyl aminopeptidase | H2O + gly-asn-L <-> Glycine + L-Asparagine | cytosol | - | (bin43.fa_assembly.RAST.CDS.1139 and bin43.fa_assembly.RAST.CDS.1139_mRNA) or (bin43.fa_assembly.RAST.CDS.1041 and bin43.fa_assembly.RAST.CDS.1041_mRNA) | -
Succinyl-CoA:glycine C-succinyl-transferase(decarboxylating) | Glycine + Succinyl-CoA -> 2-Amino-3-oxoadipate + CoA | cytosol | 2.3.1.37 | - | -
Succinyl-CoA:glycine C-succinyl-transferase(decarboxylating) | H+ + 2-Amino-3-oxoadipate -> CO2 + 5-Aminolevulinate | cytosol | 2.3.1.37 | - | -
methionyl aminopeptidase | H2O + H+ + met-L-ala-L <-> L-Alanine + L-Methionine | cytosol | - | (bin43.fa_assembly.RAST.CDS.1139 and bin43.fa_assembly.RAST.CDS.1139_mRNA) or (bin43.fa_assembly.RAST.CDS.1041 and bin43.fa_assembly.RAST.CDS.1041_mRNA) | -
methionyl aminopeptidase | H2O + ala-L-Thr-L <-> L-Alanine + L-Threonine | cytosol | - | (bin43.fa_assembly.RAST.CDS.1139 and bin43.fa_assembly.RAST.CDS.1139_mRNA) or (bin43.fa_assembly.RAST.CDS.1041 and bin43.fa_assembly.RAST.CDS.1041_mRNA) | -
aminopeptidase | H2O + Ala-Gln <-> L-Alanine + L-Glutamine | cytosol | 3.4.13.18 | bin43.fa_assembly.RAST.CDS.1041 and bin43.fa_assembly.RAST.CDS.1041_mRNA | -
methionyl aminopeptidase | H2O + ala-L-glu-L <-> L-Glutamate + L-Alanine | cytosol | - | (bin43.fa_assembly.RAST.CDS.1139 and bin43.fa_assembly.RAST.CDS.1139_mRNA) or (bin43.fa_assembly.RAST.CDS.1041 and bin43.fa_assembly.RAST.CDS.1041_mRNA) | -
10-Formyltetrahydrofolate:L-glutamate ligase (ADP-forming) | ATP + L-Glutamate + 10-Formyltetrahydrofolate -> ADP + Phosphate + H+ + 10-Formyl-THF-L-glutamate | cytosol | 6.3.2.17, 6.3.2.12 | bin43.fa_assembly.RAST.CDS.891 | -
gamma-glutamyltranspeptidase family protein | L-Glutamate + H+ + L-3-Cyanoalanine -> H2O + CO2 + gamma-Glutamyl-3-aminopropiononitrile | cytosol | 2.3.2.2 | bin43.fa_assembly.RAST.CDS.59 | -
aminopeptidase | H2O + ala-L-asp-L <-> L-Alanine + L-Aspartate | cytosol | 3.4.13.18 | (bin43.fa_assembly.RAST.CDS.1139 and bin43.fa_assembly.RAST.CDS.1139_mRNA) or (bin43.fa_assembly.RAST.CDS.1041 and bin43.fa_assembly.RAST.CDS.1041_mRNA) | -
aminopeptidase | H2O + Ala-His <-> L-Alanine + L-Histidine | cytosol | 3.4.13.18 | (bin43.fa_assembly.RAST.CDS.1139 and bin43.fa_assembly.RAST.CDS.1139_mRNA) or (bin43.fa_assembly.RAST.CDS.1041 and bin43.fa_assembly.RAST.CDS.1041_mRNA) | -
methionyl aminopeptidase | H2O + gly-pro-L -> Glycine + L-Proline | cytosol | - | (bin43.fa_assembly.RAST.CDS.1139 and bin43.fa_assembly.RAST.CDS.1139_mRNA) or (bin43.fa_assembly.RAST.CDS.1041 and bin43.fa_assembly.RAST.CDS.1041_mRNA) | -
isotetradecanoyl-phosphatidate cytidylyltransferase | CTP + 1,2-diisotetradecanoyl-sn-glycerol 3-phosphate -> PPi + H+ + CDP-1,2-diisotetradecanoylglycerol | cytosol | 2.7.7.41 | bin43.fa_assembly.RAST.CDS.384_mRNA and bin43.fa_assembly.RAST.CDS.384 | -
isotetradecanoyl-CDPdiacylglycerol:sn-glycerol-3-phosphate 3-phosphatidyltransferase | Glycerol-3-phosphate + CDP-1,2-diisotetradecanoylglycerol <-> CMP + Diisotetradecanoylphosphatidylglycerophosphate | cytosol | 2.7.8.5 | bin43.fa_assembly.RAST.CDS.342 and bin43.fa_assembly.RAST.CDS.342_mRNA | -
Isomaltose 6-alpha-D-glucanohydrolase | H2O + Brachiose -> 2 D-Glucose | cytosol | 3.2.1.10 | bin43.fa_assembly.RAST.CDS.666 and bin43.fa_assembly.RAST.CDS.666_mRNA | -
beta-glucosidase (methyl-alpha-D-glucoside) | H2O + alpha-Methyl-D-glucoside <-> D-Glucose + Methanol | cytosol | 3.2.1.21 | bin43.fa_assembly.RAST.CDS.1280 and bin43.fa_assembly.RAST.CDS.1280_mRNA and bin43.fa_assembly.RAST.CDS.546 and bin43.fa_assembly.RAST.CDS.546_mRNA | -
beta-glucosidase | H2O + beta-Methylglucoside <-> D-Glucose + Methanol | cytosol | 3.2.1.21 | bin43.fa_assembly.RAST.CDS.1280 and bin43.fa_assembly.RAST.CDS.1280_mRNA and bin43.fa_assembly.RAST.CDS.546 and bin43.fa_assembly.RAST.CDS.546_mRNA | -
aldehyde dehydrogenase (aminoacetaldehyde, NAD) | H2O + NAD + Aminoacetaldehyde -> NADH + Glycine + 2 H+ | cytosol | - | bin43.fa_assembly.RAST.CDS.1042 and bin43.fa_assembly.RAST.CDS.1042_mRNA | -
aminopeptidase | H2O + Ala-Leu -> L-Alanine + L-Leucine | cytosol | 3.4.13.18 | (bin43.fa_assembly.RAST.CDS.1139 and bin43.fa_assembly.RAST.CDS.1139_mRNA) or (bin43.fa_assembly.RAST.CDS.1041 and bin43.fa_assembly.RAST.CDS.1041_mRNA) | -
anteisopentadecanoyl-phosphatidate cytidylyltransferase | CTP + 1,2-dianteisopentadecanoyl-sn-glycerol 3-phosphate -> PPi + H+ + CDP-1,2-dianteisopentadecanoylglycerol | cytosol | 2.7.7.41 | bin43.fa_assembly.RAST.CDS.384_mRNA and bin43.fa_assembly.RAST.CDS.384 | -
anteisopentadecanoyl-CDPdiacylglycerol:sn-glycerol-3-phosphate 3-phosphatidyltransferase | Glycerol-3-phosphate + CDP-1,2-dianteisopentadecanoylglycerol <-> CMP + Dianteisopentadecanoylphosphatidylglycerophosphate | cytosol | 2.7.8.5 | bin43.fa_assembly.RAST.CDS.342 and bin43.fa_assembly.RAST.CDS.342_mRNA | -
Maltodextrin glucosidase (dextrin) | 5 H2O + Dextrin -> 6 D-Glucose | cytosol | - | bin43.fa_assembly.RAST.CDS.666 and bin43.fa_assembly.RAST.CDS.666_mRNA | -
anteisoheptadecanoyl-phosphatidate cytidylyltransferase | CTP + 1,2-dianteisoheptadecanoyl-sn-glycerol 3-phosphate -> PPi + H+ + CDP-1,2-dianteisoheptadecanoylglycerol | cytosol | 2.7.7.41 | bin43.fa_assembly.RAST.CDS.384_mRNA and bin43.fa_assembly.RAST.CDS.384 | -
anteisoheptadecanoyl-CDPdiacylglycerol:sn-glycerol-3-phosphate 3-phosphatidyltransferase | Glycerol-3-phosphate + CDP-1,2-dianteisoheptadecanoylglycerol <-> CMP + Dianteisoheptadecanoylphosphatidylglycerophosphate | cytosol | 2.7.8.5 | bin43.fa_assembly.RAST.CDS.342 and bin43.fa_assembly.RAST.CDS.342_mRNA | -
DNA synthesis | 0.516638 dATP + 0.516638 dGTP + 0.516638 dCTP + 0.516638 TTP -> DNA + 2.06655 PPi | cytosol | - | bin43.fa_assembly.RAST.CDS.695_mRNA and bin43.fa_assembly.RAST.CDS.944_mRNA and bin43.fa_assembly.RAST.CDS.1407 and bin43.fa_assembly.RAST.CDS.944 and bin43.fa_assembly.RAST.CDS.1374 and bin43.fa_assembly.RAST.CDS.1090_mRNA and bin43.fa_assembly.RAST.CDS.460_mRNA and bin43.fa_assembly.RAST.CDS.1099_mRNA and bin43.fa_assembly.RAST.CDS.841_mRNA and bin43.fa_assembly.RAST.CDS.1553 and bin43.fa_assembly.RAST.CDS.1601_mRNA and bin43.fa_assembly.RAST.CDS.1407_mRNA and bin43.fa_assembly.RAST.CDS.1098 and bin43.fa_assembly.RAST.CDS.1553_mRNA and bin43.fa_assembly.RAST.CDS.1374_mRNA and bin43.fa_assembly.RAST.CDS.841 and bin43.fa_assembly.RAST.CDS.1155_mRNA and bin43.fa_assembly.RAST.CDS.706 and bin43.fa_assembly.RAST.CDS.460 and bin43.fa_assembly.RAST.CDS.1090 and bin43.fa_assembly.RAST.CDS.1601 and bin43.fa_assembly.RAST.CDS.1099 and bin43.fa_assembly.RAST.CDS.1091 and bin43.fa_assembly.RAST.CDS.1098_mRNA and bin43.fa_assembly.RAST.CDS.706_mRNA and bin43.fa_assembly.RAST.CDS.1091_mRNA and bin43.fa_assembly.RAST.CDS.695 and bin43.fa_assembly.RAST.CDS.1155 | -
isopentadecanoyl-phosphatidate cytidylyltransferase | CTP + 1,2-diisopentadecanoyl-sn-glycerol 3-phosphate -> PPi + H+ + CDP-1,2-diisopentadecanoylglycerol | cytosol | 2.7.7.41 | bin43.fa_assembly.RAST.CDS.384_mRNA and bin43.fa_assembly.RAST.CDS.384 | -
isopentadecanoyl-CDPdiacylglycerol:sn-glycerol-3-phosphate 3-phosphatidyltransferase | Glycerol-3-phosphate + CDP-1,2-diisopentadecanoylglycerol <-> CMP + Diisopentadecanoylphosphatidylglycerophosphate | cytosol | 2.7.8.5 | bin43.fa_assembly.RAST.CDS.342 and bin43.fa_assembly.RAST.CDS.342_mRNA | -
6-phospho-beta-D-glucosyl-(1->4)-D-glucose 6-phosphoglucohydrolase | H2O + cellobiose 6-phoshate -> D-Glucose + D-glucose-6-phosphate | cytosol | 3.2.1.86 | bin43.fa_assembly.RAST.CDS.210_mRNA and bin43.fa_assembly.RAST.CDS.210 | -
1,4-alpha-glucan-branching enzyme | Phosphate + Glycogen <-> Glucose-1-phosphate + glycogen(n-1) | cytosol | - | bin43.fa_assembly.RAST.CDS.1575 and bin43.fa_assembly.RAST.CDS.1575_mRNA | -
mRNA synthesis | 0.524496 ATP + 0.644609 GTP + 0.400378 CTP + 0.432409 UTP -> mRNA + 2.00189 PPi | cytosol | - | bin43.fa_assembly.RAST.CDS.462_mRNA and bin43.fa_assembly.RAST.CDS.184_mRNA and bin43.fa_assembly.RAST.CDS.1600_mRNA and bin43.fa_assembly.RAST.CDS.1600 and bin43.fa_assembly.RAST.CDS.1143_mRNA and bin43.fa_assembly.RAST.CDS.462 and bin43.fa_assembly.RAST.CDS.122_mRNA and bin43.fa_assembly.RAST.CDS.461_mRNA and bin43.fa_assembly.RAST.CDS.303_mRNA and bin43.fa_assembly.RAST.CDS.1599_mRNA and bin43.fa_assembly.RAST.CDS.122 and bin43.fa_assembly.RAST.CDS.184 and bin43.fa_assembly.RAST.CDS.1143 and bin43.fa_assembly.RAST.CDS.303 and bin43.fa_assembly.RAST.CDS.1599 and bin43.fa_assembly.RAST.CDS.461 | -
Cystathionine L-homocysteine-lyase (deaminating) | H2O + Cystathionine -> NH3 + Pyruvate + Homocysteine | cytosol | 4.4.1.8 | bin43.fa_assembly.RAST.CDS.1384 and bin43.fa_assembly.RAST.CDS.1384_mRNA | -
UTP:pyruvate 2-O-phosphotransferase | Pyruvate + UTP -> UDP + Phosphoenolpyruvate + H+ | cytosol | 2.7.1.40 | bin43.fa_assembly.RAST.CDS.1577 and bin43.fa_assembly.RAST.CDS.1577_mRNA | -
CTP:pyruvate 2-O-phosphotransferase | Pyruvate + CTP -> Phosphoenolpyruvate + H+ + CDP | cytosol | 2.7.1.40 | bin43.fa_assembly.RAST.CDS.1577 and bin43.fa_assembly.RAST.CDS.1577_mRNA | -
isoheptadecanoyl-phosphatidate cytidylyltransferase | CTP + 1,2-diisoheptadecanoyl-sn-glycerol 3-phosphate -> PPi + H+ + CDP-1,2-diisoheptadecanoylglycerol | cytosol | 2.7.7.41 | bin43.fa_assembly.RAST.CDS.384_mRNA and bin43.fa_assembly.RAST.CDS.384 | -
isoheptadecanoyl-CDPdiacylglycerol:sn-glycerol-3-phosphate 3-phosphatidyltransferase | Glycerol-3-phosphate + CDP-1,2-diisoheptadecanoylglycerol <-> CMP + Diisoheptadecanoylphosphatidylglycerophosphate | cytosol | 2.7.8.5 | bin43.fa_assembly.RAST.CDS.342 and bin43.fa_assembly.RAST.CDS.342_mRNA | -
trans,trans,cis-geranylgeranyl-diphosphate:isopentenyl-diphosphategeranylgeranylcistransferase | Isopentenyldiphosphate + trans,trans,cis-Geranylgeranyl diphosphate -> PPi + H+ + ditrans,dicis-Pentaprenyl diphosphate | cytosol | 2.5.1.-, 2.5.1.31 | bin43.fa_assembly.RAST.CDS.383 and bin43.fa_assembly.RAST.CDS.383_mRNA | -
ditrans,dicis-pentaprenyl-diphosphate:isopentenyl-diphosphatepentaprenylcistransferase | Isopentenyldiphosphate + ditrans,dicis-Pentaprenyl diphosphate -> PPi + H+ + ditrans,tricis-Hexaprenyl diphosphate | cytosol | 2.5.1.-, 2.5.1.31 | bin43.fa_assembly.RAST.CDS.383 and bin43.fa_assembly.RAST.CDS.383_mRNA | -
ditrans,tricis-hexaprenyl-diphosphate:isopentenyl-diphosphatehexaprenylcistransferase | Isopentenyldiphosphate + ditrans,tricis-Hexaprenyl diphosphate -> PPi + H+ + ditrans,tetracis-Heptaprenyl diphosphate | cytosol | 2.5.1.-, 2.5.1.31 | bin43.fa_assembly.RAST.CDS.383 and bin43.fa_assembly.RAST.CDS.383_mRNA | -
ditrans,tetracis-heptaprenyl-diphosphate:isopentenyl-diphosphateheptaprenylcistransferase | Isopentenyldiphosphate + ditrans,tetracis-Heptaprenyl diphosphate -> PPi + H+ + ditrans,pentacis-Octaprenyl diphosphate | cytosol | 2.5.1.-, 2.5.1.31 | bin43.fa_assembly.RAST.CDS.383 and bin43.fa_assembly.RAST.CDS.383_mRNA | -
ditrans,pentacis-octaprenyl-diphosphate:isopentenyl-diphosphateoctaprenylcistransferase | Isopentenyldiphosphate + ditrans,pentacis-Octaprenyl diphosphate -> PPi + H+ + ditrans,hexacis-Nonaprenyl diphosphate | cytosol | 2.5.1.-, 2.5.1.31 | bin43.fa_assembly.RAST.CDS.383 and bin43.fa_assembly.RAST.CDS.383_mRNA | -
ditrans,hexacis-nonaprenyl-diphosphate:isopentenyl-diphosphatenonaprenylcistransferase | Isopentenyldiphosphate + ditrans,hexacis-Nonaprenyl diphosphate -> PPi + H+ + all trans Decaprenyl diphosphate | cytosol | 2.5.1.-, 2.5.1.31 | bin43.fa_assembly.RAST.CDS.383 and bin43.fa_assembly.RAST.CDS.383_mRNA | -
di-trans,poly-cis-decaprenyl-diphosphate:isopentenyl-diphosphate undecaprenylcistransferase | Isopentenyldiphosphate + all trans Decaprenyl diphosphate -> PPi + H+ + Bactoprenyl diphosphate | cytosol | 2.5.1.-, 2.5.1.31 | bin43.fa_assembly.RAST.CDS.383 and bin43.fa_assembly.RAST.CDS.383_mRNA | -
rxn04132 | H2O + 5-Hydroxyisourate -> CO2 + H+ + (R)-Allantoin | cytosol | - | - | -
rxn04133 | H2O + 5-Hydroxyisourate -> CO2 + H+ + Allantoin | cytosol | - | - | -
RXN-13329 | NH3 + Glyoxalate -> H2O + Iminoglycine | cytosol | - | - | -
rxn12008 | all-trans-Heptaprenyl diphosphate + Isopentenyldiphosphate -> Farnesylfarnesylgeraniol + PPi + H+ | cytosol | 2.5.1.- | - | -
stearoyl-cardiolipin synthase | 2 Phosphatidylglycerol dioctadecanoyl -> Glycerol + Stearoylcardiolipin (B. subtilis) | cytosol | - | - | -
dihydroxy-acid dehydratase (2,3-dihydroxy-3-methylpentanoate) | 2,3-Dihydroxy-3-methylvalerate -> (R)-2-Oxo-3-methylpentanoate + H2O | cytosol | 4.2.1.9 | - | -
isoleucine dehydrogenase | NADH + NH3 + H+ + (R)-2-Oxo-3-methylpentanoate -> H2O + NAD + L-Isoleucine | cytosol | 1.4.1.9 | - | -
(3R)-3-Hydroxypalmitoyl-[acyl-carrier-protein] hydro-lyase | H2O + Hexadecenoyl-ACP -> R-3-hydroxypalmitoyl-acyl-carrierprotein- | cytosol | - | - | -
acetyl-phosphate ammonia:thioredoxin disulfide oxidoreductase(glycine-forming) | H2O + NH3 + Acetylphosphate + trdox -> Phosphate + Glycine + H+ + trdrd | cytosol | 1.21.4.2 | - | -
2-Oxoglutarate:NADP+ 2-oxidoreductase (CoA-succinylating) | NADP + CoA + 2-Oxoglutarate -> NADPH + CO2 + Succinyl-CoA | cytosol | 1.2.1.52 | - | -
menaquinone biosynthesis protein-related | Isochorismate + 2-Oxoglutarate + H+ -> SHCHC + CO2 + Pyruvate | cytosol | 2.5.1.64, 4.1.1.71, 4.1.3.- | - | -
dCMP deaminase (CMP) | NH3 + UMP -> H2O + CMP + H+ | cytosol | 3.5.4.12 | - | -